Oxidative phosphorylation in an organism or community that the file does not name
Subsystem of Genome-scale model of Yarrowia lipolytica (edkerk/YarrowiaLipolytica-GEM), a genome-scale metabolic model of an organism or community that the file does not name. It holds 9 reactions.

1. ATP synthase (226), EC 3.6.3.14
   3 H+ [cytoplasm] + phosphate [mitochondrion] + ADP [mitochondrion] -> H2O [mitochondrion] + 2 H+ [mitochondrion] + ATP [mitochondrion]

2. inorganic diphosphatase (568), EC 3.6.1.1
   H2O + diphosphate -> H+ + 2 phosphate  (cytoplasm)

3. inorganic diphosphatase (569), EC 3.6.1.1
   H2O + diphosphate -> H+ + 2 phosphate  (mitochondrion)

4. NADH dehydrogenase, cytosolic/mitochondrial (770), EC 1.6.5.9
   H+ [cytoplasm] + NADH [cytoplasm] + ubiquinone-6 [mitochondrion] -> NAD [cytoplasm] + ubiquinol-6 [mitochondrion]

5. NADH:ubiquinone oxidoreductase (773), EC 1.6.5.9
   H+ + NADH + ubiquinone-6 -> NAD + ubiquinol-6  (mitochondrion)

6. NADH dehydrogenase (complex I) (yli0029), EC 1.6.5.3
   5 H+ [mitochondrion] + NADH [mitochondrion] + ubiquinone-6 [mitochondrion] -> 4 H+ [cytoplasm] + NAD [mitochondrion] + ubiquinol-6 [mitochondrion]

7. ferrocytochrome-c:hydrogen-peroxide oxidoreductase (437), EC 1.11.1.5
   2 ferrocytochrome c + hydrogen peroxide -> 2 ferricytochrome c + 2 H2O  (mitochondrion)

8. ferrocytochrome-c:oxygen oxidoreductase (438), EC 1.9.3.1
   2 ferrocytochrome c [mitochondrion] + 4 H+ [mitochondrion] + 0.5 oxygen [mitochondrion] <-> 2 ferricytochrome c [mitochondrion] + 2 H+ [cytoplasm] + H2O [mitochondrion]

9. ferrocytochrome-c:oxygen oxidoreductase (439), EC 1.10.2.2
   2 ferricytochrome c [mitochondrion] + 2 H+ [mitochondrion] + ubiquinol-6 [mitochondrion] <-> 2 ferrocytochrome c [mitochondrion] + 4 H+ [cytoplasm] + ubiquinone-6 [mitochondrion]